# Metabolic pathways - Kwoniella shivajii (part 7 of 8)
KEGG pathway ksh01100
Organism: Kwoniella shivajii (Eukaryotes > Fungi > Basidiomycetes > Tremellomycetes)
Derived from the reference map by orthology, which does not show that the pathway is active here.

## Further reactions
  Indole-3-acetaldehyde <=> Indole-3-acetate. Indole-3-acetaldehyde + NAD+ + H2O <=> Indole-3-acetate + NADH + H+ (R02678, EC 1.2.1.3). Catalysed by aldehyde dehydrogenase (NAD+): IL334_004532, IL334_005850, IL334_007904; aldehyde dehydrogenase family 7 member A1: IL334_007536.
  (Indol-3-yl)acetamide <=> Indole-3-acetate. (Indol-3-yl)acetamide + H2O <=> Indole-3-acetate + Ammonia (R03096, EC 3.5.1.4). Catalysed by amidase: IL334_000309, IL334_001026, IL334_001399, IL334_006051, IL334_006525.
  L-Tryptophan <=> Indolepyruvate. L-Tryptophan + 2-Oxoglutarate <=> Indolepyruvate + L-Glutamate (R00684, EC 2.6.1.27). Catalysed by tryptophan aminotransferase: IL334_006185 (87958315).
  L-Formylkynurenine <=> Formylanthranilate. L-Formylkynurenine + H2O <=> Formylanthranilate + L-Alanine (R03936, EC 3.7.1.3). Catalysed by kynureninase: IL334_000893.
  Anthranilate <=> L-Kynurenine. L-Kynurenine + H2O <=> Anthranilate + L-Alanine (R00987, EC 3.7.1.3). Catalysed by kynureninase: IL334_000893.
  L-Kynurenine <=> 4-(2-Aminophenyl)-2,4-dioxobutanoate. L-Kynurenine + 2-Oxoglutarate <=> 4-(2-Aminophenyl)-2,4-dioxobutanoate + L-Glutamate (R01956, EC 2.6.1.7). Catalysed by kynurenine aminotransferase: IL334_003068 (87955199).
  3-Hydroxyanthranilate <=> Cinnavalininate. 2 3-Hydroxyanthranilate + 4 Oxygen <=> Cinnavalininate + 2 Superoxide + 2 Hydrogen peroxide + 2 H+ (R02670, EC 1.11.1.6). Catalysed by catalase: IL334_002450, IL334_002968, IL334_004457.
  Nicotinate D-ribonucleotide <=> Nicotinate. Nicotinate D-ribonucleotide + Diphosphate + ADP + Orthophosphate <=> Nicotinate + 5-Phospho-alpha-D-ribose 1-diphosphate + ATP + H2O + H+ (R01724, EC 6.3.4.21). Catalysed by nicotinate phosphoribosyltransferase: IL334_004617 (87956748).
  Nicotinate <=> Nicotinamide. Nicotinamide + H2O <=> Nicotinate + Ammonia (R01268, EC 3.5.1.19). Catalysed by nicotinamidase: IL334_007553 (87959683).
  Nicotinate D-ribonucleotide <=> Deamino-NAD+. Deamino-NAD+ + H2O <=> AMP + Nicotinate D-ribonucleotide (R03004, EC 3.6.1.22). Catalysed by NAD+ diphosphatase: IL334_005500 (87957631).
  Nicotinate D-ribonucleotide <=> Nicotinate D-ribonucleoside. Nicotinate D-ribonucleotide + H2O <=> Nicotinate D-ribonucleoside + Orthophosphate (R03346, EC 3.1.3.5). Catalysed by 5'-nucleotidase: IL334_005839.
  Nicotinate D-ribonucleotide <=> Nicotinate D-ribonucleoside. Nicotinate D-ribonucleotide + ADP <=> Nicotinate D-ribonucleoside + ATP (R03347, EC 2.7.1.173). Catalysed by nicotinamide/nicotinate riboside kinase: IL334_007089 (87959219).
  NAD+ <=> NADP+. ATP + NAD+ <=> ADP + NADP+ (R00104, EC 2.7.1.23). Catalysed by NAD+ kinase: IL334_007189 (87959319).
  NAD+ <=> Nicotinamide. NAD+ + Histone N6-acetyl-L-lysine + H2O <=> Nicotinamide + Histone-L-lysine + O-Acetyl-ADP-ribose + H+ (R10633, EC 2.3.1.286). Catalysed by NAD-dependent protein deacetylase SIR2: IL334_001533 (87953664), IL334_003393 (87955524), IL334_006973 (87959103); NAD-dependent protein deacetylase/lipoamidase sirtuin 4: IL334_006974 (87959104).
  NAD+ <=> Nicotinamide. NAD+ + Protein N6-acetyl-L-lysine + H2O <=> Nicotinamide + Protein lysine + O-Acetyl-ADP-ribose + H+ (R10634, EC 2.3.1.286). Catalysed by NAD-dependent protein deacetylase SIR2: IL334_001533, IL334_003393, IL334_006973; NAD-dependent protein deacetylase/lipoamidase sirtuin 4: IL334_006974.
  dGDP <=> dGTP. dGTP + Pyruvate <=> dGDP + Phosphoenolpyruvate (R01858, EC 2.7.1.40). Catalysed by pyruvate kinase: IL334_007816.
  dGDP <=> dGMP. ATP + dGMP <=> ADP + dGDP (R02090, EC 2.7.4.8). Catalysed by guanylate kinase: IL334_000793.
  dCDP <=> dCMP. ATP + dCMP <=> ADP + dCDP (R01665, EC 2.7.4.14). Catalysed by UMP-CMP kinase: IL334_006136.
  Links Enzyme N6-(lipoyl)lysine + 4-Methyl-2-oxopentanoate and [Dihydrolipoyllysine-residue (2-methylpropanoyl)transferase] S-(3-methylbutanoyl)dihydrolipoyllysine. 4-Methyl-2-oxopentanoate + Enzyme N6-(lipoyl)lysine <=> [Dihydrolipoyllysine-residue (2-methylpropanoyl)transferase] S-(3-methylbutanoyl)dihydrolipoyllysine + CO2 (R01702, EC 1.2.4.4). Catalysed by 2-oxoisovalerate dehydrogenase E1 component subunit alpha: IL334_006589; 2-oxoisovalerate dehydrogenase E1 component subunit beta: IL334_003487.
  Formate <=> CO2. Formate + NAD+ <=> H+ + CO2 + NADH (R00519, EC 1.17.1.9). Catalysed by formate dehydrogenase: IL334_000979 (87953110).
  4-Guanidinobutanamide <=> 4-Guanidinobutanoate. 4-Guanidinobutanamide + H2O <=> 4-Guanidinobutanoate + Ammonia (R03180, EC 3.5.1.4). Catalysed by amidase: IL334_000309, IL334_001026, IL334_001399, IL334_006051, IL334_006525.
  D-Arginine <=> 5-Guanidino-2-oxopentanoate. D-Arginine + H2O + Oxygen <=> 5-Guanidino-2-oxopentanoate + Ammonia + Hydrogen peroxide (R02923, EC 1.4.3.3). Catalysed by D-amino-acid oxidase: IL334_003963, IL334_005750, IL334_006378.
  Pyridoxal phosphate <=> Pyridoxamine phosphate. Pyridoxamine phosphate + H2O + Oxygen <=> Pyridoxal phosphate + Ammonia + Hydrogen peroxide (R00277, EC 1.4.3.5). Catalysed by pyridoxamine 5'-phosphate oxidase: IL334_001575, IL334_002295.
  Pyridoxamine phosphate <=> Pyridoxamine. ATP + Pyridoxamine <=> ADP + Pyridoxamine phosphate (R02493, EC 2.7.1.35). Catalysed by pyridoxine kinase: IL334_003469.
  Pyridoxamine phosphate <=> Pyridoxamine. Pyridoxamine + Orthophosphate <=> Pyridoxamine phosphate + H2O (R02494, EC 3.1.3.74). Catalysed by pyridoxal phosphate phosphatase PHOSPHO2: IL334_007157.
  D-Gluconic acid <=> D-Glucono-1,5-lactone. D-Glucono-1,5-lactone + H2O <=> D-Gluconic acid (R01519, EC 3.1.1.17). Catalysed by gluconolactonase: IL334_000596, IL334_001587.
  D-Gluconic acid <=> 6-Phospho-D-gluconate. ATP + D-Gluconic acid <=> ADP + 6-Phospho-D-gluconate (R01737, EC 2.7.1.12). Catalysed by gluconokinase: IL334_001891 (87954022).
  2-Dehydro-3-deoxy-D-gluconate <=> (4S)-4,6-Dihydroxy-2,5-dioxohexanoate. 2-Dehydro-3-deoxy-D-gluconate + NAD+ <=> (4S)-4,6-Dihydroxy-2,5-dioxohexanoate + NADH + H+ (R01542, EC 1.1.1.127). Catalysed by 2-dehydro-3-deoxy-D-gluconate 5-dehydrogenase: IL334_003130 (87955261).
  O-Phospho-L-serine <=> L-Cysteine. O-Phospho-L-serine + Hydrogen sulfide <=> L-Cysteine + Orthophosphate (R07274, EC 2.5.1.47). Catalysed by cysteine synthase: IL334_002516, IL334_006795.
  Thiamine <=> 5-(2-Hydroxyethyl)-4-methylthiazole + 4-Amino-5-hydroxymethyl-2-methylpyrimidine. Thiamine + H2O <=> 4-Amino-5-hydroxymethyl-2-methylpyrimidine + 5-(2-Hydroxyethyl)-4-methylthiazole + H+ (R02133, EC 3.5.99.2). Catalysed by hydroxymethylpyrimidine/phosphomethylpyrimidine kinase / thiaminase: IL334_005721.
  4-Amino-5-aminomethyl-2-methylpyrimidine <=> 4-Amino-5-hydroxymethyl-2-methylpyrimidine. 4-Amino-5-aminomethyl-2-methylpyrimidine + H2O <=> 4-Amino-5-hydroxymethyl-2-methylpyrimidine + Ammonia (R09993, EC 3.5.99.2). Catalysed by hydroxymethylpyrimidine/phosphomethylpyrimidine kinase / thiaminase: IL334_005721.
  Androstenedione <=> 5alpha-Androstane-3,17-dione. 5alpha-Androstane-3,17-dione + NADP+ <=> Androstenedione + NADPH + H+ (R10242, EC 1.3.1.22). Catalysed by 3-oxo-5-alpha-steroid 4-dehydrogenase 1: IL334_003446.
  Estrone <=> Estradiol-17beta. Estradiol-17beta + NAD+ <=> Estrone + NADH + H+ (R02352, EC 1.1.1.62). Catalysed by 17beta-estradiol 17-dehydrogenase / very-long-chain 3-oxoacyl-CoA reductase: IL334_003657 (87955788).
  Estriol <=> 16alpha-Hydroxyestrone. Estriol + NAD+ <=> 16alpha-Hydroxyestrone + NADH + H+ (R04681, EC 1.1.1.62). Catalysed by 17beta-estradiol 17-dehydrogenase / very-long-chain 3-oxoacyl-CoA reductase: IL334_003657.
  Estriol <=> 16alpha-Hydroxyestrone. Estriol + NADP+ <=> 16alpha-Hydroxyestrone + NADPH + H+ (R04682, EC 1.1.1.62). Catalysed by 17beta-estradiol 17-dehydrogenase / very-long-chain 3-oxoacyl-CoA reductase: IL334_003657.
  Estrone <=> Estradiol-17beta. Estradiol-17beta + NADP+ <=> Estrone + NADPH + H+ (R02353, EC 1.1.1.62). Catalysed by 17beta-estradiol 17-dehydrogenase / very-long-chain 3-oxoacyl-CoA reductase: IL334_003657.
  dTMP <=> dTDP. dTDP + H2O <=> dTMP + Orthophosphate (R02092, EC 3.6.1.5). Catalysed by Golgi apyrase: IL334_006172.
  dTDP <=> dTTP. dTTP + H2O <=> dTDP + Orthophosphate (R02095, EC 3.6.1.5). Catalysed by Golgi apyrase: IL334_006172.
  Thymidine <=> dTMP. dTMP + H2O <=> Thymidine + Orthophosphate (R01569, EC 3.1.3.5, 3.1.3.89). Catalysed by 5'-nucleotidase: IL334_005839; 5'-deoxynucleotidase: IL334_002112.
  8-Amino-7-oxononanoate <=> 7,8-Diaminononanoate. Spermidine + 8-Amino-7-oxononanoate <=> N-(3-Aminopropyl)-4-aminobutanal + 7,8-Diaminononanoate (R13517, EC 2.6.1.127). Catalysed by bifunctional dethiobiotin synthetase / spermidine---8-amino-7-oxononanoate transaminase: IL334_003863.
  7,8-Diaminononanoate <=> 8-Amino-7-(carboxyamino)nonanoate. 7,8-Diaminononanoate + CO2 <=> 8-Amino-7-(carboxyamino)nonanoate (R12933, EC 6.3.3.3). Catalysed by bifunctional dethiobiotin synthetase / spermidine---8-amino-7-oxononanoate transaminase: IL334_003863.
  Biotin <=> Biotinyl-5'-AMP. ATP + Biotin <=> Diphosphate + Biotinyl-5'-AMP (R01074, EC 6.3.4.10, 6.3.4.11, 6.3.4.15, 6.3.4.9). Catalysed by biotin---protein ligase: IL334_002647 (87954778).
  Biotinyl-5'-AMP <=> Holo-[carboxylase]. Biotinyl-5'-AMP + Apo-[carboxylase] <=> AMP + Holo-[carboxylase] (R05145, EC 6.3.4.10, 6.3.4.11, 6.3.4.15, 6.3.4.9). Catalysed by biotin---protein ligase: IL334_002647.
  Urea <=> Urea-1-carboxylate. ATP + Urea + HCO3- <=> ADP + Orthophosphate + Urea-1-carboxylate (R00774, EC 6.3.4.6). Catalysed by urea/guanidine carboxylase: IL334_004530 (87956661).
  Urea <=> HCO3-. Urea + 2 H2O <=> HCO3- + 2 Ammonia (R13420, EC 3.5.1.5). Catalysed by urease: IL334_002429 (87954560).
  HCO3- <=> CO2. HCO3- + H+ <=> CO2 + H2O (R10092, EC 4.2.1.1). Catalysed by carbonic anhydrase: IL334_000917 (87953048), IL334_003545 (87955676), IL334_007043 (87959173).
  Starch <=> alpha-D-Glucose. Starch + H2O <=> D-Glucose + Starch (R01790, EC 3.2.1.3). Catalysed by glucoamylase: IL334_006590.
  Starch <=> Dextrin. Starch <=> Dextrin + Maltose (R02112, EC 3.2.1.1). Catalysed by alpha-amylase: IL334_006953 (87959083).
  Maltodextrin <=> Maltose. Maltodextrin + H2O <=> Maltose (R11262, EC 3.2.1.1). Catalysed by alpha-amylase: IL334_006953.
  Maltose <=> D-Glucose. Maltose + H2O <=> 2 D-Glucose (R00028, EC 3.2.1.20). Catalysed by alpha-glucosidase: IL334_000812, IL334_002284, IL334_002297.
  Tetrahydrobiopterin <=> 7,8-Dihydrobiopterin. Tetrahydrobiopterin + NADP+ <=> 7,8-Dihydrobiopterin + NADPH + H+ (R11765, EC 1.5.1.3). Catalysed by dihydrofolate reductase: IL334_001564.
  Naringenin 7-O-beta-D-glucoside <=> Naringin. Naringin + H2O <=> Naringenin 7-O-beta-D-glucoside + beta-L-Rhamnose (R13064, EC 3.2.1.40). Catalysed by alpha-L-rhamnosidase: IL334_002196, IL334_005147, IL334_005209, IL334_005734.
  Naringenin <=> Naringenin 7-O-beta-D-glucoside. Naringenin 7-O-beta-D-glucoside + H2O <=> Naringenin + beta-D-Glucose (R13081, EC 3.2.1.21). Catalysed by beta-glucosidase: IL334_001123, IL334_002232, IL334_002919, IL334_005211, IL334_005489.
  Tyramine <=> 4-Hydroxyphenylacetaldehyde. Tyramine + H2O + Oxygen <=> 4-Hydroxyphenylacetaldehyde + Ammonia + Hydrogen peroxide (R02382, EC 1.4.3.21). Catalysed by primary-amine oxidase: IL334_001842, IL334_004499, IL334_005600, IL334_005785.
  Very-long-chain acyl-CoA <=> Very-long-chain trans-2,3-dehydroacyl-CoA. Very-long-chain acyl-CoA + NADP+ <=> Very-long-chain trans-2,3-dehydroacyl-CoA + NADPH + H+ (R10828, EC 1.3.1.93). Catalysed by very-long-chain enoyl-CoA reductase: IL334_006613 (87958743).
  1,3-Diaminopropane <=> 3-Aminopropanal. 1,3-Diaminopropane + Oxygen + H2O <=> 3-Aminopropanal + Ammonia + Hydrogen peroxide (R03139, EC 1.4.3.21). Catalysed by primary-amine oxidase: IL334_001842, IL334_004499, IL334_005600, IL334_005785.
  (S)-4-Hydroxymandelonitrile <=> Dhurrin. Dhurrin + H2O <=> (S)-4-Hydroxymandelonitrile + beta-D-Glucose (R10035, EC 3.2.1.21). Catalysed by beta-glucosidase: IL334_006903; beta-glucosidase: IL334_001123, IL334_002232, IL334_002919, IL334_005211, IL334_005489.
  Sphinganine <=> Sphinganine 1-phosphate. ATP + Sphinganine <=> ADP + Sphinganine 1-phosphate (R02976, EC 2.7.1.91). Catalysed by sphingosine kinase: IL334_004746.
  Sphinganine 1-phosphate <=> Ethanolamine phosphate. Sphinganine 1-phosphate <=> Ethanolamine phosphate + Hexadecanal (R02464, EC 4.1.2.27). Catalysed by sphinganine-1-phosphate aldolase: IL334_000837.
  Sphinganine <=> Dihydroceramide. Dihydroceramide + H2O <=> Fatty acid + Sphinganine (R06518, EC 3.5.1.23). Catalysed by dihydroceramidase: IL334_004620 (87956751).
  Dihydroceramide <=> Phytoceramide. Dihydroceramide + 2 Ferrocytochrome b5 + Oxygen + 2 H+ <=> Phytoceramide + 2 Ferricytochrome b5 + H2O (R06526, EC 1.14.18.5). Catalysed by sphinganine C4-monooxygenase: IL334_004218 (87956349).
  Sphinganine <=> Sphinganine 1-phosphate. Sphinganine 1-phosphate + H2O <=> Sphinganine + Orthophosphate (R06520, EC 3.1.3.4, 3.1.3.-). Catalysed by dihydrosphingosine 1-phosphate phosphatase: IL334_005973 (87958103).
  Sphinganine <=> Phytosphingosine. Sphinganine + 2 Ferrocytochrome b5 + Oxygen + 2 H+ <=> Phytosphingosine + 2 Ferricytochrome b5 + H2O (R06525, EC 1.14.18.5). Catalysed by sphinganine C4-monooxygenase: IL334_004218.
  Phytosphingosine <=> Phytoceramide. C26-CoA + Phytosphingosine <=> CoA + Phytoceramide (R06527, EC 2.3.1.297). Catalysed by very-long-chain ceramide synthase: IL334_003920, IL334_005247.
  N-Acylsphingosine <=> Sphingomyelin. Sphingomyelin + H2O <=> N-Acylsphingosine + Choline phosphate (R02541, EC 3.1.4.12). Catalysed by sphingomyelin phosphodiesterase 2: IL334_002524 (87954655).
  S-(Hydroxymethyl)glutathione <=> S-Formylglutathione. S-(Hydroxymethyl)glutathione + NAD+ <=> S-Formylglutathione + NADH + H+ (R06983, EC 1.1.1.284). Catalysed by S-(hydroxymethyl)glutathione dehydrogenase / alcohol dehydrogenase: IL334_004475.
  S-Formylglutathione <=> Formate. S-Formylglutathione + H2O <=> Formate + Glutathione (R00527, EC 3.1.2.12). Catalysed by S-formylglutathione hydrolase: IL334_001236 (87953367).
  Dopamine <=> 3,4-Dihydroxyphenylacetaldehyde. Dopamine + H2O + Oxygen <=> 3,4-Dihydroxyphenylacetaldehyde + Ammonia + Hydrogen peroxide (R04300, EC 1.4.3.21). Catalysed by primary-amine oxidase: IL334_001842, IL334_004499, IL334_005600, IL334_005785.
  5-Oxoproline <=> L-Glutamate. ATP + 5-Oxoproline + 2 H2O <=> ADP + Orthophosphate + L-Glutamate (R00251, EC 3.5.2.9). Catalysed by 5-oxoprolinase (ATP-hydrolysing): IL334_004455 (87956586), IL334_004584 (87956715), IL334_005138 (87957269), IL334_006918 (87959048).
  Propanoate <=> Propanoyl-CoA. ATP + Propanoate + CoA <=> AMP + Diphosphate + Propanoyl-CoA (R00925, EC 6.2.1.1). Catalysed by acetyl-CoA synthetase: IL334_007516.
  Propanoate <=> Propanoyl phosphate. ATP + Propanoate <=> ADP + Propanoyl phosphate (R01353, EC 2.7.2.1). Catalysed by acetate kinase: IL334_004947.
  D-Tagatose 6-phosphate <=> D-Tagatose 1,6-bisphosphate. D-Tagatose 6-phosphate + ATP <=> D-Tagatose 1,6-bisphosphate + ADP (R03236, EC 2.7.1.11). Catalysed by 6-phosphofructokinase 1: IL334_001664.
  D-Tagatose 6-phosphate <=> D-Tagatose 1,6-bisphosphate. CTP + D-Tagatose 6-phosphate <=> CDP + D-Tagatose 1,6-bisphosphate (R03237, EC 2.7.1.11). Catalysed by 6-phosphofructokinase 1: IL334_001664.
  D-Tagatose 6-phosphate <=> D-Tagatose 1,6-bisphosphate. UTP + D-Tagatose 6-phosphate <=> UDP + D-Tagatose 1,6-bisphosphate (R03238, EC 2.7.1.11). Catalysed by 6-phosphofructokinase 1: IL334_001664.
  D-Tagatose 6-phosphate <=> D-Tagatose 1,6-bisphosphate. ITP + D-Tagatose 6-phosphate <=> IDP + D-Tagatose 1,6-bisphosphate (R03239, EC 2.7.1.11). Catalysed by 6-phosphofructokinase 1: IL334_001664.
  myo-Inositol 4-phosphate <=> myo-Inositol. myo-Inositol 4-phosphate + H2O <=> myo-Inositol + Orthophosphate (R01186, EC 3.1.3.25). Catalysed by myo-inositol-1(or 4)-monophosphatase: IL334_006672, IL334_007752.
  D-myo-Inositol 1,4,5-trisphosphate <=> 1D-myo-Inositol 1,4,5,6-tetrakisphosphate. ATP + D-myo-Inositol 1,4,5-trisphosphate <=> ADP + 1D-myo-Inositol 1,4,5,6-tetrakisphosphate (R05800, EC 2.7.1.151). Catalysed by inositol-polyphosphate multikinase: IL334_005794.
  1D-myo-Inositol 1,4,5,6-tetrakisphosphate <=> 1D-myo-Inositol 1,3,4,5,6-pentakisphosphate. ATP + 1D-myo-Inositol 1,4,5,6-tetrakisphosphate <=> ADP + 1D-myo-Inositol 1,3,4,5,6-pentakisphosphate (R05801, EC 2.7.1.151). Catalysed by inositol-polyphosphate multikinase: IL334_005794.
  Glycerone <=> Glycerol. Glycerol + NADP+ <=> Glycerone + NADPH + H+ (R01039, EC 1.1.1.156). Catalysed by glycerol 2-dehydrogenase (NADP+): IL334_004862 (87956993).
  4-Aminobutyraldehyde <=> 4-Aminobutanoate. 4-Aminobutyraldehyde + NADP+ + H2O <=> 4-Aminobutanoate + NADPH + H+ (R01986, EC 1.2.1.3). Catalysed by aldehyde dehydrogenase (NAD+): IL334_004532, IL334_005850, IL334_007904; aldehyde dehydrogenase family 7 member A1: IL334_007536.
  4-Aminobutyraldehyde <=> 4-Aminobutanoate. 4-Aminobutyraldehyde + NAD+ + H2O <=> 4-Aminobutanoate + NADH + H+ (R02549, EC 1.2.1.3). Catalysed by aldehyde dehydrogenase (NAD+): IL334_004532, IL334_005850, IL334_007904; aldehyde dehydrogenase family 7 member A1: IL334_007536.
  N-Methylputrescine <=> 1-Methylpyrrolinium. N-Methylputrescine + Oxygen + H+ <=> 1-Methylpyrrolinium + Hydrogen peroxide + Ammonia (R04027, EC 1.4.3.21). Catalysed by primary-amine oxidase: IL334_001842, IL334_004499, IL334_005600, IL334_005785.
  5-Hydroxy-L-tryptophan <=> 5-Hydroxyindolepyruvate. 5-Hydroxy-L-tryptophan + 2-Oxoglutarate <=> 5-Hydroxyindolepyruvate + L-Glutamate (R02700, EC 2.6.1.27). Catalysed by tryptophan aminotransferase: IL334_006185.
  5-Hydroxy-L-tryptophan <=> 5-Hydroxy-N-formylkynurenine. 5-Hydroxy-L-tryptophan + Oxygen <=> 5-Hydroxy-N-formylkynurenine (R02702, EC 1.13.11.52). Catalysed by indoleamine 2,3-dioxygenase: IL334_001009.
  3,4-Dihydroxymandelaldehyde <=> 3,4-Dihydroxyphenylethyleneglycol. 3,4-Dihydroxyphenylethyleneglycol + NAD+ <=> 3,4-Dihydroxymandelaldehyde + NADH + H+ (R04880, EC 1.1.1.1). Catalysed by S-(hydroxymethyl)glutathione dehydrogenase / alcohol dehydrogenase: IL334_004475; alcohol dehydrogenase, propanol-preferring: IL334_003150, IL334_005651.
  L-Glutamate 5-semialdehyde <=> L-Glutamate. L-Glutamate 5-semialdehyde + NAD+ + H2O <=> L-Glutamate + NADH + H+ (R00245, EC 1.2.1.88). Catalysed by 1-pyrroline-5-carboxylate dehydrogenase: IL334_002424.
  Arabinan <=> L-Arabinose. Arabinan + H2O <=> Arabinan + L-Arabinose (R01762, EC 3.2.1.55). Catalysed by alpha-L-arabinofuranosidase: IL334_001339 (87953470).
  UDP-alpha-D-galactose <=> alpha-D-Galactosyl-(1->3)-1D-myo-inositol. UDP-alpha-D-galactose + myo-Inositol <=> UDP + alpha-D-Galactosyl-(1->3)-1D-myo-inositol (R01192, EC 2.4.1.123). Catalysed by inositol 3-alpha-galactosyltransferase: IL334_001500 (87953631).
  Raffinose <=> Melibiose. Raffinose + H2O <=> Melibiose + D-Fructose (R02410, EC 3.2.1.26). Catalysed by beta-fructofuranosidase: IL334_000698.
  Stachyose <=> D-Gal alpha 1->6D-Gal alpha 1->6D-Glucose. Stachyose + H2O <=> D-Gal alpha 1->6D-Gal alpha 1->6D-Glucose + D-Fructose (R03635, EC 3.2.1.26). Catalysed by beta-fructofuranosidase: IL334_000698.
  1-Alkyl-2-acylglycerol <=> 1-Alkyl-2-acylglycerophosphoethanolamine. CDP-ethanolamine + 1-Alkyl-2-acylglycerol <=> CMP + 1-Alkyl-2-acylglycerophosphoethanolamine (R06364, EC 2.7.8.1). Catalysed by ethanolaminephosphotransferase: IL334_002181.
  sn-Glycerol 3-phosphate <=> Glycerone phosphate. sn-Glycerol 3-phosphate + NAD+ <=> Glycerone phosphate + NADH + H+ (R00842, EC 1.1.1.8). Catalysed by glycerol-3-phosphate dehydrogenase (NAD+): IL334_001113 (87953244), IL334_003125 (87955256).
  sn-Glycerol 3-phosphate <=> Glycerol. ATP + Glycerol <=> ADP + sn-Glycerol 3-phosphate (R00847, EC 2.7.1.30). Catalysed by glycerol kinase: IL334_004731 (87956862).
  sn-Glycerol 3-phosphate <=> Glycerone phosphate. sn-Glycerol 3-phosphate + FAD <=> Glycerone phosphate + FADH2 (R00848, EC 1.1.5.3). Catalysed by glycerol-3-phosphate dehydrogenase: IL334_000904 (87953035).
  2-Acetyl-1-alkyl-sn-glycero-3-phosphocholine <=> 1-Organyl-2-lyso-sn-glycero-3-phosphocholine. Acetyl-CoA + 1-Organyl-2-lyso-sn-glycero-3-phosphocholine <=> CoA + 2-Acetyl-1-alkyl-sn-glycero-3-phosphocholine (R03437, EC 2.3.1.67). Catalysed by lysophospholipid acyltransferase: IL334_003412.
  2-Acetyl-1-alkyl-sn-glycero-3-phosphocholine <=> 1-Organyl-2-lyso-sn-glycero-3-phosphocholine. 2-Acetyl-1-alkyl-sn-glycero-3-phosphocholine + H2O <=> 1-Organyl-2-lyso-sn-glycero-3-phosphocholine + Acetate (R04452, EC 3.1.1.47). Catalysed by platelet-activating factor acetylhydrolase: IL334_000234 (87952365), IL334_005595 (87957726); platelet-activating factor acetylhydrolase IB subunit alpha: IL334_004723 (87956854).
  1,2-Diacyl-sn-glycerol <=> Triacylglycerol. Phospholipid + 1,2-Diacyl-sn-glycerol <=> Lysophospholipid + Triacylglycerol (R05333, EC 2.3.1.158). Catalysed by phospholipid:diacylglycerol acyltransferase: IL334_003533 (87955664).
  1,2-Diacyl-sn-glycerol <=> Phosphatidate. CTP + 1,2-Diacyl-sn-glycerol <=> CDP + Phosphatidate (R09944, EC 2.7.1.174). Catalysed by diacylglycerol kinase (CTP): IL334_007493 (87959623).
  N-Acetyl-D-glucosamine 6-phosphate <=> D-Glucosamine 6-phosphate. N-Acetyl-D-glucosamine 6-phosphate + H2O <=> D-Glucosamine 6-phosphate + Acetate (R02059, EC 3.5.1.25). Catalysed by N-acetylglucosamine-6-phosphate deacetylase: IL334_001061 (87953192).
  cis-4-Hydroxy-D-proline <=> 1-Pyrroline-4-hydroxy-2-carboxylate. cis-4-Hydroxy-D-proline + Oxygen <=> 1-Pyrroline-4-hydroxy-2-carboxylate + Hydrogen peroxide (R04221, EC 1.4.3.3). Catalysed by D-amino-acid oxidase: IL334_003963, IL334_005750, IL334_006378.
  3-(Methylthio)propanoate <=> 1,2-Dihydroxy-5-(methylthio)pent-1-en-3-one. 1,2-Dihydroxy-5-(methylthio)pent-1-en-3-one + Oxygen <=> 3-(Methylthio)propanoate + Formate + CO (R07363, EC 1.13.11.53). Catalysed by 1,2-dihydroxy-3-keto-5-methylthiopentene dioxygenase: IL334_000287.
  1-Aminocyclopropane-1-carboxylate <=> 2-Oxobutanoate. 1-Aminocyclopropane-1-carboxylate + H2O <=> 2-Oxobutanoate + Ammonia (R00997, EC 3.5.99.7). Catalysed by 1-aminocyclopropane-1-carboxylate deaminase: IL334_003789 (87955920).
  Methanol <=> Formaldehyde. Methanol + Oxygen <=> Formaldehyde + Hydrogen peroxide (R00608, EC 1.1.3.13). Catalysed by alcohol oxidase: IL334_007593 (87959723).
  Phytic acid <=> 1-Diphosinositol pentakisphosphate. ATP + Phytic acid <=> ADP + 1-Diphosinositol pentakisphosphate (R05799, EC 2.7.4.24). Catalysed by inositol-hexakisphosphate/diphosphoinositol-pentakisphosphate 1-kinase: IL334_005318 (87957449).
  1-Diphosinositol pentakisphosphate <=> 1D-myo-Inositol 1,5-bis(diphosphate) 2,3,4,6-tetrakisphosphate. ATP + 1-Diphosinositol pentakisphosphate <=> ADP + 1D-myo-Inositol 1,5-bis(diphosphate) 2,3,4,6-tetrakisphosphate (R10548, EC 2.7.4.21). Catalysed by inositol-hexakisphosphate 5-kinase: IL334_004487 (87956618).
  Phytic acid <=> 5-PP-InsP5. ATP + Phytic acid <=> ADP + 5-PP-InsP5 (R09087, EC 2.7.4.21). Catalysed by inositol-hexakisphosphate 5-kinase: IL334_004487.
  5-PP-InsP5 <=> 1D-myo-Inositol 1,5-bis(diphosphate) 2,3,4,6-tetrakisphosphate. ATP + 5-PP-InsP5 <=> ADP + 1D-myo-Inositol 1,5-bis(diphosphate) 2,3,4,6-tetrakisphosphate (R08964, EC 2.7.4.24). Catalysed by inositol-hexakisphosphate/diphosphoinositol-pentakisphosphate 1-kinase: IL334_005318.
  1-Acylglycerol <=> 1,2-Diacyl-sn-glycerol. Acyl-CoA + 1-Acylglycerol <=> CoA + 1,2-Diacyl-sn-glycerol (R03755, EC 2.3.1.22). Catalysed by 2-acylglycerol O-acyltransferase 2: IL334_006183 (87958313).
  1-Acylglycerol <=> 1,2-Diacyl-sn-glycerol. 2,3-Dehydroacyl-CoA + 1-Acylglycerol <=> CoA + 1,2-Diacyl-sn-glycerol (R03756, EC 2.3.1.22). Catalysed by 2-acylglycerol O-acyltransferase 2: IL334_006183.
  Pectate <=> D-Galacturonate. Pectate + H2O <=> D-Galacturonate + Pectate (R01982, EC 3.2.1.15). Catalysed by polygalacturonase: IL334_002856.
  Phosphatidylethanolamine <=> Phosphatidate. Phosphatidylethanolamine + H2O <=> Ethanolamine + Phosphatidate (R02051, EC 3.1.4.4). Catalysed by phospholipase D1/2: IL334_004525, IL334_006499.
  CDP-diacylglycerol <=> Phosphatidylglycerophosphate. CDP-diacylglycerol + sn-Glycerol 3-phosphate <=> CMP + Phosphatidylglycerophosphate (R01801, EC 2.7.8.5). Catalysed by CDP-diacylglycerol---glycerol-3-phosphate 3-phosphatidyltransferase: IL334_000982 (87953113).
  Phosphatidylglycerophosphate <=> Phosphatidylglycerol. Phosphatidylglycerophosphate + H2O <=> Phosphatidylglycerol + Orthophosphate (R02029, EC 3.1.3.27). Catalysed by phosphatidylglycerophosphatase: IL334_001032 (87953163).
  CDP-diacylglycerol + Phosphatidylglycerol <=> Cardiolipin. Phosphatidylglycerol + CDP-diacylglycerol <=> Cardiolipin + CMP (R02030, EC 2.7.8.41). Catalysed by cardiolipin synthase (CMP-forming): IL334_001302 (87953433).
  D-Glucose 6-phosphate <=> D-Glucose. ATP + D-Glucose <=> ADP + D-Glucose 6-phosphate (R00299, EC 2.7.1.1). Catalysed by hexokinase: IL334_002315, IL334_004145.
  D-Glucose 6-phosphate <=> D-Fructose 6-phosphate (R00771, EC 5.3.1.9). Catalysed by glucose-6-phosphate isomerase: IL334_004247.
  D-Glucose 6-phosphate <=> 1D-myo-Inositol 3-phosphate (R07324, EC 5.5.1.4). Catalysed by myo-inositol-1-phosphate synthase: IL334_002667 (87954798).
  D-Ornithine <=> 5-Amino-2-oxopentanoic acid. D-Ornithine + H2O + Oxygen <=> 5-Amino-2-oxopentanoic acid + Ammonia + Hydrogen peroxide (R02457, EC 1.4.3.3). Catalysed by D-amino-acid oxidase: IL334_003963, IL334_005750, IL334_006378.
  D-Ornithine <=> D-Arginine. D-Arginine + H2O <=> D-Ornithine + Urea (R02458, EC 3.5.3.10). Catalysed by guanidinobutyrase / D-arginase: IL334_003045 (87955176), IL334_005786 (87957916).
  Glutathione <=> Cys-Gly. Glutathione + H2O <=> Cys-Gly + L-Glutamate (R00494, EC 3.4.19.13). Catalysed by gamma-glutamyltranspeptidase / glutathione hydrolase: IL334_000099 (87952230), IL334_001056 (87953187), IL334_006997 (87959127); gamma-glutamyltranspeptidase / glutathione hydrolase / leukotriene-C4 hydrolase: IL334_001976 (87954107).
  Cys-Gly <=> Glycine + L-Cysteine. Cys-Gly + H2O <=> L-Cysteine + Glycine (R00899, EC 3.4.13.-). Catalysed by Cys-Gly metallodipeptidase DUG1: IL334_003317 (87955448).
  Glutathione <=> (5-L-Glutamyl)-L-amino acid. Glutathione + L-Amino acid <=> Cys-Gly + (5-L-Glutamyl)-L-amino acid (R01262, EC 2.3.2.2). Catalysed by gamma-glutamyltranspeptidase / glutathione hydrolase: IL334_000099, IL334_001056, IL334_006997; gamma-glutamyltranspeptidase / glutathione hydrolase / leukotriene-C4 hydrolase: IL334_001976.
  Glutathione <=> R-S-Glutathione. RX + Glutathione <=> Halide + R-S-Glutathione (R03522, EC 2.5.1.18). Catalysed by glutathione S-transferase: IL334_000558 (87952689), IL334_001350 (87953481), IL334_001822 (87953953), IL334_007400 (87959530), IL334_007473 (87959603).
  R-S-Glutathione <=> R-S-Cysteinylglycine. R-S-Glutathione + H2O <=> R-S-Cysteinylglycine + L-Glutamate (R03916, EC 2.3.2.2). Catalysed by gamma-glutamyltranspeptidase / glutathione hydrolase: IL334_000099, IL334_001056, IL334_006997; gamma-glutamyltranspeptidase / glutathione hydrolase / leukotriene-C4 hydrolase: IL334_001976.
  R-S-Cysteinylglycine <=> S-Substituted L-cysteine. R-S-Cysteinylglycine + H2O <=> S-Substituted L-cysteine + Glycine (R04951, EC 3.4.13.-). Catalysed by Cys-Gly metallodipeptidase DUG1: IL334_003317.
  Glutathione disulfide <=> Glutathione. 2 Glutathione + NADP+ <=> Glutathione disulfide + NADPH + H+ (R00115, EC 1.8.1.7). Catalysed by glutathione reductase (NADPH): IL334_006513 (87958643).
  Glutathione <=> 5-Oxoproline + Cys-Gly. Glutathione <=> Cys-Gly + 5-Oxoproline (R11861, EC 4.3.2.7). Catalysed by glutathione-specific gamma-glutamylcyclotransferase: IL334_002243 (87954374).
  Glutathione disulfide <=> Glutathione. 2 Glutathione + ROOH <=> Glutathione disulfide + H2O + ROH (R12578, EC 1.11.1.27). Catalysed by glutaredoxin/glutathione-dependent peroxiredoxin: IL334_000720 (87952851).
  Dolichyl diphosphate <=> Dolichyl phosphate. Dolichyl diphosphate + H2O <=> Dolichyl phosphate + Orthophosphate (R01004, EC 3.6.1.43). Catalysed by dolichyldiphosphatase: IL334_002877 (87955008).
  Pyridoxal <=> Pyridoxal phosphate. Pyridoxal phosphate + H2O <=> Pyridoxal + Orthophosphate (R00173, EC 3.1.3.74). Catalysed by pyridoxal phosphate phosphatase PHOSPHO2: IL334_007157.
  P1,P3-Bis(5'-adenosyl) triphosphate <=> ADP. P1,P3-Bis(5'-adenosyl) triphosphate + H2O <=> ADP + AMP (R00187, EC 3.6.1.29). Catalysed by bis(5'-adenosyl)-triphosphatase: IL334_002444 (87954575).
  4-Hydroxy-2-oxoglutarate <=> Glyoxylate. 4-Hydroxy-2-oxoglutarate <=> Pyruvate + Glyoxylate (R00470, EC 4.1.3.16). Catalysed by 4-hydroxy-2-oxoglutarate aldolase: IL334_000894.
  L-Asparagine <=> L-Aspartate. L-Asparagine + H2O <=> L-Aspartate + Ammonia (R00485, EC 3.5.1.1). Catalysed by L-asparaginase: IL334_001355 (87953486).
  Formamide <=> Ammonia. Formamide + H2O <=> Formate + Ammonia (R00524, EC 3.5.1.49). Catalysed by formamidase: IL334_001855 (87953986).
  L-Asparagine <=> L-Aspartate. ATP + L-Aspartate + L-Glutamine + H2O <=> AMP + Diphosphate + L-Asparagine + L-Glutamate (R00578, EC 6.3.5.4). Catalysed by asparagine synthase (glutamine-hydrolysing): IL334_002764 (87954895).
  ITP <=> IDP. ITP + H2O <=> IDP + Orthophosphate (R00719, EC 3.6.1.5). Catalysed by Golgi apyrase: IL334_006172.
  IDP <=> IMP. IDP + H2O <=> IMP + Orthophosphate (R00961, EC 3.6.1.5). Catalysed by Golgi apyrase: IL334_006172.
  ITP <=> IMP. ITP + H2O <=> IMP + Diphosphate (R00720, EC 3.6.1.66). Catalysed by XTP/dITP diphosphohydrolase: IL334_003379.
  ITP <=> IDP. ATP + IDP <=> ADP + ITP (R00722, EC 2.7.4.6). Catalysed by nucleoside-diphosphate kinase: IL334_001760, IL334_006586.
  Ethanol <=> Acetaldehyde. Ethanol + NADP+ <=> Acetaldehyde + NADPH + H+ (R00746, EC 1.1.1.2). Catalysed by alcohol dehydrogenase (NADP+): IL334_001780, IL334_002826, IL334_004937, IL334_007563, IL334_007565.
  Ethanol <=> Acetaldehyde. Ethanol + NAD+ <=> Acetaldehyde + NADH + H+ (R00754, EC 1.1.1.1). Catalysed by S-(hydroxymethyl)glutathione dehydrogenase / alcohol dehydrogenase: IL334_004475; alcohol dehydrogenase, propanol-preferring: IL334_003150, IL334_005651.
  2-(alpha-Hydroxyethyl)thiamine diphosphate <=> Acetaldehyde. Acetaldehyde + Thiamin diphosphate <=> 2-(alpha-Hydroxyethyl)thiamine diphosphate (R00755, EC 4.1.1.1). Catalysed by pyruvate decarboxylase: IL334_001687 (87953818).
  D-Sorbitol <=> D-Fructose. D-Sorbitol + NAD+ <=> D-Fructose + NADH + H+ (R00875, EC 1.1.1.14). Catalysed by L-iditol 2-dehydrogenase: IL334_001665.
  Dolichyl phosphate D-mannose <=> GDP-mannose + Dolichyl phosphate. GDP-mannose + Dolichyl phosphate <=> GDP + Dolichyl phosphate D-mannose (R01009, EC 2.4.1.83). Catalysed by dolichol-phosphate mannosyltransferase: IL334_004079 (87956210); dolichol phosphate-mannose biosynthesis regulatory protein: IL334_001727.
  ADP-ribose <=> D-Ribose 5-phosphate. ADP-ribose + H2O <=> AMP + D-Ribose 5-phosphate (R01054, EC 3.6.1.13, 3.6.1.-). Catalysed by ADP-ribose diphosphatase: IL334_002794 (87954925).
  L-Asparagine <=> 3-Cyano-L-alanine. L-Asparagine <=> 3-Cyano-L-alanine + H2O (R01267, EC 3.5.5.4, 4.2.1.65). Catalysed by beta-cyano-L-alanine hydratase/nitrilase: IL334_006079.
  2-Oxosuccinamate <=> Oxaloacetate. 2-Oxosuccinamate + H2O <=> Oxaloacetate + Ammonia (R00348, EC 3.5.1.3). Catalysed by omega-amidase: IL334_002844.
  Acyl-[acyl-carrier protein] <=> trans-2,3-Dehydroacyl-[acyl-carrier protein]. Acyl-[acyl-carrier protein] + NADP+ <=> trans-2,3-Dehydroacyl-[acyl-carrier protein] + NADPH + H+ (R01404, EC 1.3.1.10, 1.3.1.104). Catalysed by fatty acid synthase subunit beta, fungi type: IL334_005273.
  D-Xylonate <=> 2-Dehydro-3-deoxy-D-xylonate. D-Xylonate <=> 2-Dehydro-3-deoxy-D-xylonate + H2O (R02429, EC 4.2.1.82). Catalysed by xylonate dehydratase: IL334_006042 (87958172), IL334_007442 (87959572).
  D-Arabinono-1,4-lactone <=> D-Arabinose. D-Arabinose + NAD+ <=> D-Arabinono-1,4-lactone + NADH + H+ (R01574, EC 1.1.1.116). Catalysed by D-arabinose 1-dehydrogenase: IL334_007392 (87959522).
